One subsystem of bin52_SPAdes_re-assembly_contigs.fa_assembly.RAST.mdl (vicru93/Community-scale-metabolic-modelling-in-AD), a genome-scale metabolic model of an organism or community that the file does not name: 4 reactions and 10 genes.
The model file names no subsystems; reactions are grouped by the subsystem or pathway that their identifiers have in BiGG, VMH, KEGG or MetaCyc, so a group may be only a fragment of its pathway.

1. S-(hydroxymethyl)glutathione synthase, EC 4.4.1.22
   GSH + Formaldehyde ⇌ S-(Hydroxymethyl)glutathione  (cytosol)

2. ATP:D-fructose-6-phosphate 1-phosphotransferase, EC 2.7.1.11
   ATP + D-fructose-6-phosphate → ADP + H+ + D-fructose-1,6-bisphosphate  (cytosol)
   Genes: bin52_SPAdes_re-assembly_contigs.fa_assembly.RAST.CDS.1470_mRNA and bin52_SPAdes_re-assembly_contigs.fa_assembly.RAST.CDS.1470 and bin52_SPAdes_re-assembly_contigs.fa_assembly.RAST.CDS.582 and bin52_SPAdes_re-assembly_contigs.fa_assembly.RAST.CDS.582_mRNA and bin52_SPAdes_re-assembly_contigs.fa_assembly.RAST.CDS.1098_mRNA and bin52_SPAdes_re-assembly_contigs.fa_assembly.RAST.CDS.1098

3. D-Fructose-1,6-bisphosphate 1-phosphohydrolase, EC 3.1.3.11
   H2O + D-fructose-1,6-bisphosphate → Phosphate + D-fructose-6-phosphate  (cytosol)
   Genes: bin52_SPAdes_re-assembly_contigs.fa_assembly.RAST.CDS.1643 and bin52_SPAdes_re-assembly_contigs.fa_assembly.RAST.CDS.1643_mRNA

4. D-fructose-1,6-bisphosphate D-glyceraldehyde-3-phosphate-lyase (glycerone-phosphate-forming), EC 4.1.2.13
   D-fructose-1,6-bisphosphate ⇌ Glycerone-phosphate + Glyceraldehyde3-phosphate  (cytosol)
   Genes: bin52_SPAdes_re-assembly_contigs.fa_assembly.RAST.CDS.105_mRNA and bin52_SPAdes_re-assembly_contigs.fa_assembly.RAST.CDS.105

Subsystem: Methane metabolism